Pathway: Metabolic pathways - Puccinia graminis (part 4 of 8)
KEGG pathway pgr01100
Organism: Puccinia graminis (Eukaryotes > Fungi > Basidiomycetes > Pucciniomycetes)
Genes are placed on KEGG's reference pathway by orthology. The organism may not use every step.

## Lysine biosynthesis, AAA pathway, 2-oxoglutarate => 2-aminoadipate => lysine (module M00030, partly present)
8) alpha-Aminoadipoyl-S-acyl enzyme <=> L-2-Aminoadipate 6-semialdehyde. alpha-Aminoadipoyl-S-acyl enzyme + NADPH + H+ <=> L-2-Aminoadipate 6-semialdehyde + Holo-Lys2 + NADP+ (R04390, EC 1.2.1.95). Catalysed by L-2-aminoadipate reductase: PGTG_07683.
9) L-2-Aminoadipate 6-semialdehyde <=> N6-(L-1,3-Dicarboxypropyl)-L-lysine. N6-(L-1,3-Dicarboxypropyl)-L-lysine + NADP+ + H2O <=> L-Glutamate + L-2-Aminoadipate 6-semialdehyde + NADPH + H+ (R02315, EC 1.5.1.10). Catalysed by spermidine synthase / saccharopine dehydrogenase (NADP+, L-glutamate-forming): PGTG_06954.
10) N6-(L-1,3-Dicarboxypropyl)-L-lysine <=> L-Lysine. N6-(L-1,3-Dicarboxypropyl)-L-lysine + NAD+ + H2O <=> L-Lysine + 2-Oxoglutarate + NADH + H+ (R00715, EC 1.5.1.7). Catalysed by saccharopine dehydrogenase (NAD+, L-lysine forming): PGTG_12721.

## Methionine biosynthesis, aspartate => homoserine => methionine (module M00017, partly present)
1) L-Aspartate <=> 4-Phospho-L-aspartate. Reaction R00480 (PGTG_18363), as in step 1 of module M00018.
2) 4-Phospho-L-aspartate <=> L-Aspartate 4-semialdehyde. Reaction R02291 (PGTG_00640), as in step 2 of module M00018.
3) L-Aspartate 4-semialdehyde <=> L-Homoserine. Reaction R01773 (PGTG_19075, PGTG_19585), as in step 3 of module M00018. Alternatively: Reaction R01775 (PGTG_19075, PGTG_19585), as in step 3 of module M00018.
4) L-Homoserine <=> O-Succinyl-L-homoserine. Succinyl-CoA + L-Homoserine <=> CoA + O-Succinyl-L-homoserine (R01777, EC 2.3.1.46). Catalysed by homoserine O-acetyltransferase/O-succinyltransferase: PGTG_03731.
5) O-Succinyl-L-homoserine <=> L-Cystathionine. O-Succinyl-L-homoserine + L-Cysteine <=> L-Cystathionine + Succinate (R03260, EC 2.5.1.48). Catalysed by cystathionine gamma-synthase: PGTG_08342.
6) From the product of step 3: L-Homoserine <=> O-Phospho-L-homoserine. Reaction R01771 (PGTG_18468), as in step 4 of module M00018.
7) O-Phospho-L-homoserine <=> L-Cystathionine. Reaction R13363. No gene is listed for this step.
8) L-Cystathionine <=> L-Homocysteine. Reaction R01286. No gene is listed for this step.
9) L-Homocysteine <=> L-Methionine. 5-Methyltetrahydropteroyltri-L-glutamate + L-Homocysteine <=> Tetrahydropteroyltri-L-glutamate + L-Methionine (R04405, EC 2.1.1.14). Catalysed by 5-methyltetrahydropteroyltriglutamate--homocysteine methyltransferase: PGTG_02658.

## Methionine salvage pathway (module M00034, partly present)
1) L-Methionine <=> S-Adenosyl-L-methionine. Reaction R00177 (PGTG_11729, PGTG_17094), as in step 1 of module M00035.
2) S-Adenosyl-L-methionine <=> S-Adenosylmethioninamine. S-Adenosyl-L-methionine + H+ <=> S-Adenosylmethioninamine + CO2 (R00178, EC 4.1.1.50). Catalysed by S-adenosylmethionine decarboxylase: PGTG_18443.
3) S-Adenosylmethioninamine <=> 5'-Methylthioadenosine. S-Adenosylmethioninamine + Putrescine <=> 5'-Methylthioadenosine + Spermidine (R01920, EC 2.5.1.16). Catalysed by spermidine synthase / saccharopine dehydrogenase (NADP+, L-glutamate-forming): PGTG_06954.
4) 5'-Methylthioadenosine <=> 5-Methylthio-D-ribose. Reaction R01401. No gene is listed for this step.
5) 5-Methylthio-D-ribose <=> S-Methyl-5-thio-D-ribose 1-phosphate. Reaction R04143. No gene is listed for this step.
  Alternative to steps 4-5: 5'-Methylthioadenosine <=> S-Methyl-5-thio-D-ribose 1-phosphate. 5'-Methylthioadenosine + Orthophosphate <=> Adenine + S-Methyl-5-thio-D-ribose 1-phosphate (R01402, EC 2.4.2.28). Catalysed by 5'-methylthioadenosine phosphorylase: PGTG_06407, PGTG_06409.
6) S-Methyl-5-thio-D-ribose 1-phosphate <=> S-Methyl-5-thio-D-ribulose 1-phosphate (R04420, EC 5.3.1.23). Catalysed by methylthioribose-1-phosphate isomerase: PGTG_01449.
7) S-Methyl-5-thio-D-ribulose 1-phosphate <=> 2,3-Diketo-5-methylthiopentyl-1-phosphate. S-Methyl-5-thio-D-ribulose 1-phosphate <=> 2,3-Diketo-5-methylthiopentyl-1-phosphate + H2O (R07392, EC 4.2.1.109). Catalysed by methylthioribulose-1-phosphate dehydratase: PGTG_13779.
8) 2,3-Diketo-5-methylthiopentyl-1-phosphate <=> 2-Hydroxy-3-keto-5-methylthiopentenyl-1-phosphate. Reaction R07393. No gene is listed for this step.
9) 2-Hydroxy-3-keto-5-methylthiopentenyl-1-phosphate <=> 1,2-Dihydroxy-5-(methylthio)pent-1-en-3-one. Reaction R07394. No gene is listed for this step.
10) 1,2-Dihydroxy-5-(methylthio)pent-1-en-3-one <=> 4-Methylthio-2-oxobutanoic acid. 1,2-Dihydroxy-5-(methylthio)pent-1-en-3-one + Oxygen <=> 4-Methylthio-2-oxobutanoic acid + Formate (R07364, EC 1.13.11.54). Catalysed by 1,2-dihydroxy-3-keto-5-methylthiopentene dioxygenase: PGTG_15095.
11) 4-Methylthio-2-oxobutanoic acid => L-Methionine. Reaction R07396 or R12507. No gene is listed for this step.

## Heme biosynthesis, plants and bacteria, glutamate => heme (module M00121, partly present)
1) L-Glutamate <=> L-Glutamyl-tRNA(Glu). tRNA(Glu) + L-Glutamate + ATP <=> L-Glutamyl-tRNA(Glu) + Diphosphate + AMP (R05578, EC 6.1.1.17). Catalysed by glutamyl-tRNA synthetase: PGTG_11523, PGTG_17719.
2) L-Glutamyl-tRNA(Glu) <=> (S)-4-Amino-5-oxopentanoate. Reaction R04109. No gene is listed for this step.
3) (S)-4-Amino-5-oxopentanoate <=> 5-Aminolevulinate. Reaction R02272. No gene is listed for this step.
4) 5-Aminolevulinate <=> Porphobilinogen. 2 5-Aminolevulinate <=> Porphobilinogen + 2 H2O (R00036, EC 4.2.1.24). Catalysed by porphobilinogen synthase: PGTG_01719.
5) Porphobilinogen <=> Hydroxymethylbilane. 4 Porphobilinogen + H2O <=> Hydroxymethylbilane + 4 Ammonia (R00084, EC 2.5.1.61). Catalysed by hydroxymethylbilane synthase: PGTG_08571.
6) Hydroxymethylbilane <=> Uroporphyrinogen III. Reaction R03165. No gene is listed for this step.
7) Uroporphyrinogen III <=> Coproporphyrinogen III. Uroporphyrinogen III <=> Coproporphyrinogen III + 4 CO2 (R03197, EC 4.1.1.37). Catalysed by uroporphyrinogen decarboxylase: PGTG_08867.
8) Coproporphyrinogen III <=> Protoporphyrinogen IX. Coproporphyrinogen III + Oxygen <=> Protoporphyrinogen IX + 2 CO2 + 2 H2O (R03220, EC 1.3.3.3). Catalysed by coproporphyrinogen III oxidase: PGTG_19445.
9) Protoporphyrinogen IX <=> Protoporphyrin. Protoporphyrinogen IX + 3 Oxygen <=> Protoporphyrin + 3 Hydrogen peroxide (R03222, EC 1.3.3.4). Catalysed by protoporphyrinogen/coproporphyrinogen III oxidase: PGTG_06631.
10) Protoporphyrin <=> Heme. Protoporphyrin + Fe2+ <=> Heme + 2 H+ (R00310, EC 4.98.1.1). Catalysed by protoporphyrin/coproporphyrin ferrochelatase: PGTG_08955.

## Riboflavin biosynthesis, fungi, GTP => riboflavin/FMN/FAD (module M00911, partly present)
1) GTP <=> 2,5-Diamino-6-(5-phospho-D-ribosylamino)pyrimidin-4(3H)-one. GTP + 4 H2O <=> Formate + 2,5-Diamino-6-(5-phospho-D-ribosylamino)pyrimidin-4(3H)-one + 2 Orthophosphate (R00425, EC 3.5.4.25). Catalysed by GTP cyclohydrolase II: PGTG_17488, PGTG_18546.
2) 2,5-Diamino-6-(5-phospho-D-ribosylamino)pyrimidin-4(3H)-one => 2,5-Diamino-6-(5-phospho-D-ribitylamino)pyrimidin-4(3H)-one. 2,5-Diamino-6-(5-phospho-D-ribosylamino)pyrimidin-4(3H)-one + NADH + H+ <=> 2,5-Diamino-6-(5-phospho-D-ribitylamino)pyrimidin-4(3H)-one + NAD+ (R09375, EC 1.1.1.302). Catalysed by 2,5-diamino-6-(ribosylamino)-4(3H)-pyrimidinone 5'-phosphate reductase: PGTG_13526. Alternatively: 2,5-Diamino-6-(5-phospho-D-ribosylamino)pyrimidin-4(3H)-one + NADPH + H+ <=> 2,5-Diamino-6-(5-phospho-D-ribitylamino)pyrimidin-4(3H)-one + NADP+ (R09376, EC 1.1.1.302). Catalysed by 2,5-diamino-6-(ribosylamino)-4(3H)-pyrimidinone 5'-phosphate reductase: PGTG_13526.
3) 2,5-Diamino-6-(5-phospho-D-ribitylamino)pyrimidin-4(3H)-one <=> 5-Amino-6-(5'-phospho-D-ribitylamino)uracil. Reaction R09377. No gene is listed for this step.
4) 5-Amino-6-(5'-phospho-D-ribitylamino)uracil <=> 5-Amino-6-(1-D-ribitylamino)uracil. Reaction R07280. No gene is listed for this step.
5) New starting compound: D-Ribulose 5-phosphate <=> L-3,4-Dihydroxybutan-2-one 4-phosphate. D-Ribulose 5-phosphate <=> L-3,4-Dihydroxybutan-2-one 4-phosphate + Formate (R07281, EC 4.1.99.12). Catalysed by 3,4-dihydroxy 2-butanone 4-phosphate synthase: PGTG_07860, PGTG_20167.
6) 5-Amino-6-(1-D-ribitylamino)uracil + L-3,4-Dihydroxybutan-2-one 4-phosphate <=> 6,7-Dimethyl-8-(D-ribityl)lumazine. 5-Amino-6-(1-D-ribitylamino)uracil + L-3,4-Dihydroxybutan-2-one 4-phosphate <=> 6,7-Dimethyl-8-(D-ribityl)lumazine + 2 H2O + Orthophosphate (R04457, EC 2.5.1.78). Catalysed by 6,7-dimethyl-8-ribityllumazine synthase: PGTG_11241.
7) 6,7-Dimethyl-8-(D-ribityl)lumazine <=> Riboflavin. 2 6,7-Dimethyl-8-(D-ribityl)lumazine <=> Riboflavin + 5-Amino-6-(1-D-ribitylamino)uracil (R00066, EC 2.5.1.9). Catalysed by riboflavin synthase: PGTG_12133.
8) Riboflavin <=> FMN. ATP + Riboflavin <=> ADP + FMN (R00549, EC 2.7.1.26). Catalysed by riboflavin kinase: PGTG_11295.
9) FMN <=> FAD. ATP + FMN <=> Diphosphate + FAD (R00161, EC 2.7.7.2). Catalysed by FAD synthetase: PGTG_08982, PGTG_13875.

## NAD biosynthesis, tryptophan => quinolinate => NAD (module M00912, partly present)
1) L-Tryptophan <=> L-Formylkynurenine. L-Tryptophan + Oxygen <=> L-Formylkynurenine (R00678, EC 1.13.11.52). Catalysed by indoleamine 2,3-dioxygenase: PGTG_06521, PGTG_09355.
2) L-Formylkynurenine <=> L-Kynurenine. Reaction R01959. No gene is listed for this step.
3) L-Kynurenine <=> 3-Hydroxy-L-kynurenine. L-Kynurenine + Oxygen + NADPH + H+ <=> 3-Hydroxy-L-kynurenine + NADP+ + H2O (R01960, EC 1.14.13.9). Catalysed by kynurenine 3-monooxygenase: PGTG_14347.
4) 3-Hydroxy-L-kynurenine <=> 3-Hydroxyanthranilate. 3-Hydroxy-L-kynurenine + H2O <=> 3-Hydroxyanthranilate + L-Alanine (R02668, EC 3.7.1.3). Catalysed by kynureninase: PGTG_18997.
5) 3-Hydroxyanthranilate <=> 2-Amino-3-carboxymuconate semialdehyde. 3-Hydroxyanthranilate + Oxygen <=> 2-Amino-3-carboxymuconate semialdehyde (R02665, EC 1.13.11.6). Catalysed by 3-hydroxyanthranilate 3,4-dioxygenase: PGTG_08210.
6) 2-Amino-3-carboxymuconate semialdehyde <=> Quinolinate. Quinolinate + H2O <=> 2-Amino-3-carboxymuconate semialdehyde (R04293). Non-enzymatic.
7) Quinolinate <=> Nicotinate D-ribonucleotide. Nicotinate D-ribonucleotide + Diphosphate + CO2 <=> Quinolinate + 5-Phospho-alpha-D-ribose 1-diphosphate (R03348, EC 2.4.2.19). Catalysed by nicotinate-nucleotide pyrophosphorylase (carboxylating): PGTG_18374.
8) Nicotinate D-ribonucleotide <=> Deamino-NAD+. ATP + Nicotinate D-ribonucleotide <=> Diphosphate + Deamino-NAD+ (R03005, EC 2.7.7.1, 2.7.7.18). Catalysed by nicotinamide mononucleotide adenylyltransferase: PGTG_06073.
9) Deamino-NAD+ <=> NAD+. ATP + Deamino-NAD+ + L-Glutamine + H2O <=> AMP + Diphosphate + NAD+ + L-Glutamate (R00257, EC 6.3.5.1). Catalysed by NAD+ synthase (glutamine-hydrolysing): PGTG_00406.

## C5 isoprenoid biosynthesis, mevalonate pathway (module M00095, partly present)
1) Acetyl-CoA <=> Acetoacetyl-CoA. Reaction R00238 (PGTG_16894, PGTG_00588, PGTG_09502, PGTG_11395), as in step 28 of module M00087.
2) Acetoacetyl-CoA + Acetyl-CoA <=> (S)-3-Hydroxy-3-methylglutaryl-CoA. (S)-3-Hydroxy-3-methylglutaryl-CoA + CoA <=> Acetyl-CoA + H2O + Acetoacetyl-CoA (R01978, EC 2.3.3.10). Catalysed by hydroxymethylglutaryl-CoA synthase: PGTG_02068.
3) (S)-3-Hydroxy-3-methylglutaryl-CoA <=> (R)-Mevalonate. (R)-Mevalonate + CoA + 2 NADP+ <=> (S)-3-Hydroxy-3-methylglutaryl-CoA + 2 NADPH + 2 H+ (R02082, EC 1.1.1.34). Catalysed by hydroxymethylglutaryl-CoA reductase (NADPH): PGTG_07649.
4) (R)-Mevalonate <=> (R)-5-Phosphomevalonate. Reaction R02245. No gene is listed for this step.
5) (R)-5-Phosphomevalonate <=> (R)-5-Diphosphomevalonate. ATP + (R)-5-Phosphomevalonate <=> ADP + (R)-5-Diphosphomevalonate (R03245, EC 2.7.4.2). Catalysed by phosphomevalonate kinase: PGTG_15329, PGTG_22505.
6) (R)-5-Diphosphomevalonate <=> Isopentenyl diphosphate. ATP + (R)-5-Diphosphomevalonate <=> ADP + Orthophosphate + Isopentenyl diphosphate + CO2 (R01121, EC 4.1.1.33). Catalysed by diphosphomevalonate decarboxylase: PGTG_06637.
7) Isopentenyl diphosphate <=> Dimethylallyl diphosphate (R01123, EC 5.3.3.2). Catalysed by isopentenyl-diphosphate Delta-isomerase: PGTG_16470.

## Photorespiration (module M00532, partly present)
1) D-Ribulose 1,5-bisphosphate <=> 2-Phosphoglycolate + 3-Phospho-D-glycerate. Reaction R03140. No gene is listed for this step.
2) 2-Phosphoglycolate <=> Glycolate. Reaction R01334. No gene is listed for this step.
3) Glycolate + Oxygen <=> Glyoxylate + Hydrogen peroxide. Reaction R00475. No gene is listed for this step.
4) Hydrogen peroxide => Oxygen. 2 Hydrogen peroxide <=> Oxygen + 2 H2O (R00009, EC 1.11.1.6). Catalysed by catalase: PGTG_01221, PGTG_10338, PGTG_14885, PGTG_21662.
5) From the product of step 3: Glyoxylate + L-Glutamate <=> 2-Oxoglutarate + Glycine. Glycine + 2-Oxoglutarate <=> Glyoxylate + L-Glutamate (R00372, EC 2.6.1.44). Catalysed by alanine-glyoxylate transaminase / serine-glyoxylate transaminase / serine-pyruvate transaminase: PGTG_08279.
  Alternative to step 5: Glyoxylate <=> Glycine. L-Alanine + Glyoxylate <=> Pyruvate + Glycine (R00369, EC 2.6.1.44). Catalysed by alanine-glyoxylate transaminase / serine-glyoxylate transaminase / serine-pyruvate transaminase: PGTG_08279.
6) Glycine <=> L-Serine. Reaction R00945 (PGTG_05338, PGTG_09674), as in step 1 of module M00141.
7) L-Serine + Glyoxylate <=> Hydroxypyruvate + Glycine (R00588, EC 2.6.1.45). Catalysed by alanine-glyoxylate transaminase / serine-glyoxylate transaminase / serine-pyruvate transaminase: PGTG_08279.
8) Hydroxypyruvate <=> D-Glycerate. Reaction R01388 or R01392. No gene is listed for this step.
9) D-Glycerate <=> 3-Phospho-D-glycerate. ATP + D-Glycerate <=> ADP + 3-Phospho-D-glycerate (R01514, EC 2.7.1.31). Catalysed by D-glycerate 3-kinase: PGTG_13372.
10) From the product of step 7: Glycine <=> Ammonia. Reaction R01221 (PGTG_02587, PGTG_07188, PGTG_00028, PGTG_01148), as in step 4 of module M00621.

## Ubiquinone biosynthesis, eukaryotes, 4-hydroxybenzoate + polyprenyl-PP => ubiquinone (module M00128, partly present)
1) 4-Hydroxybenzoate + all-trans-Polyprenyl diphosphate <=> 4-Hydroxy-3-polyprenylbenzoate. all-trans-Polyprenyl diphosphate + 4-Hydroxybenzoate <=> 4-Hydroxy-3-polyprenylbenzoate + Diphosphate (R05000, EC 2.5.1.39). Catalysed by 4-hydroxybenzoate polyprenyltransferase: PGTG_08703, PGTG_16390.
2) 4-Hydroxy-3-polyprenylbenzoate <=> 3,4-Dihydroxy-5-polyprenylbenzoate. Reaction R08770. No gene is listed for this step.
3) 3,4-Dihydroxy-5-polyprenylbenzoate <=> 3-Methoxy-4-hydroxy-5-polyprenylbenzoate. 3,4-Dihydroxy-5-polyprenylbenzoate + S-Adenosyl-L-methionine <=> 3-Methoxy-4-hydroxy-5-polyprenylbenzoate + S-Adenosyl-L-homocysteine (R08771, EC 2.1.1.114). Catalysed by polyprenyldihydroxybenzoate methyltransferase / 3-demethylubiquinol 3-O-methyltransferase: PGTG_12261.
4) 3-Methoxy-4-hydroxy-5-polyprenylbenzoate <=> 2-Polyprenyl-6-methoxyphenol. 3-Methoxy-4-hydroxy-5-polyprenylbenzoate <=> 2-Polyprenyl-6-methoxyphenol + CO2 (R08772, EC 4.1.1.130). Catalysed by 4-hydroxy-3-methoxy-5-polyprenylbenzoate decarboxylase: PGTG_07236.
5) 2-Polyprenyl-6-methoxyphenol <=> 2-Methoxy-6-all-trans-polyprenyl-1,4-benzoquinol. Reaction R13426. No gene is listed for this step.
6) 2-Methoxy-6-all-trans-polyprenyl-1,4-benzoquinol <=> 5-Methoxy-2-methyl-3-(all-trans-polyprenyl)benzene-1,4-diol. S-Adenosyl-L-methionine + 2-Methoxy-6-all-trans-polyprenyl-1,4-benzoquinol <=> S-Adenosyl-L-homocysteine + 5-Methoxy-2-methyl-3-(all-trans-polyprenyl)benzene-1,4-diol (R09737, EC 2.1.1.201). Catalysed by 2-methoxy-6-polyprenyl-1,4-benzoquinol methylase: PGTG_08186.
7) 5-Methoxy-2-methyl-3-(all-trans-polyprenyl)benzene-1,4-diol => 2-Polyprenyl-3-methyl-6-methoxy-1,4-benzoquinone. Reaction R13456. No gene is listed for this step.
8) 2-Polyprenyl-3-methyl-6-methoxy-1,4-benzoquinone <=> 2-Polyprenyl-3-methyl-5-hydroxy-6-methoxy-1,4-benzoquinone. Reaction R13408. No gene is listed for this step.
9) 2-Polyprenyl-3-methyl-5-hydroxy-6-methoxy-1,4-benzoquinone <=> Ubiquinone. 2-Polyprenyl-3-methyl-5-hydroxy-6-methoxy-1,4-benzoquinone + S-Adenosyl-L-methionine <=> Ubiquinone + S-Adenosyl-L-homocysteine (R08781, EC 2.1.1.64). Catalysed by polyprenyldihydroxybenzoate methyltransferase / 3-demethylubiquinol 3-O-methyltransferase: PGTG_12261.

## Pantothenate biosynthesis, valine/L-aspartate => pantothenate (module M00119, partly present)
1) L-Valine <=> 3-Methyl-2-oxobutanoic acid. Reaction R01214 (PGTG_12292), as in step 5 of module M00019.
2) 3-Methyl-2-oxobutanoic acid <=> 2-Dehydropantoate. 5,10-Methylenetetrahydrofolate + 3-Methyl-2-oxobutanoic acid + H2O <=> Tetrahydrofolate + 2-Dehydropantoate (R01226, EC 2.1.2.11). Catalysed by 3-methyl-2-oxobutanoate hydroxymethyltransferase: PGTG_09130.
3) 2-Dehydropantoate <=> (R)-Pantoate. (R)-Pantoate + NADP+ <=> 2-Dehydropantoate + NADPH + H+ (R02472, EC 1.1.1.169). Catalysed by 2-dehydropantoate 2-reductase: PGTG_02137, PGTG_07297.
4) New starting compound: L-Aspartate <=> beta-Alanine. L-Aspartate <=> beta-Alanine + CO2 (R00489, EC 4.1.1.15). Catalysed by glutamate decarboxylase: PGTG_07695.
5) (R)-Pantoate + beta-Alanine <=> Pantothenate. ATP + (R)-Pantoate + beta-Alanine <=> AMP + Diphosphate + Pantothenate (R02473, EC 6.3.2.1). Catalysed by pantoate--beta-alanine ligase: PGTG_12728.

## Malonate semialdehyde pathway, propanoyl-CoA => acetyl-CoA (module M00013, partly present)
1) Propanoyl-CoA <=> Propenoyl-CoA. Propanoyl-CoA + Oxygen <=> Propenoyl-CoA + Hydrogen peroxide (R12356, EC 1.3.3.6). Catalysed by acyl-CoA oxidase: PGTG_00655, PGTG_06197.
2) Propenoyl-CoA <=> 3-Hydroxypropionyl-CoA. 3-Hydroxypropionyl-CoA <=> Propenoyl-CoA + H2O (R03045, EC 4.2.1.17, 4.2.1.-). Catalysed by enoyl-CoA hydratase: PGTG_08623; multifunctional beta-oxidation protein: PGTG_00507, PGTG_20464.
3) 3-Hydroxypropionyl-CoA <=> 3-Hydroxypropanoate. 3-Hydroxypropanoate + CoA <=> 3-Hydroxypropionyl-CoA + H2O (R03158, EC 3.1.2.4). Catalysed by 3-hydroxyisobutyryl-CoA hydrolase: PGTG_07395.
4) 3-Hydroxypropanoate <=> 3-Oxopropanoate. Reaction R01608. No gene is listed for this step.
5) 3-Oxopropanoate <=> Acetyl-CoA. 3-Oxopropanoate + CoA + NAD+ <=> Acetyl-CoA + CO2 + NADH + H+ (R00705, EC 1.2.1.18, 1.2.1.27). Catalysed by malonate-semialdehyde dehydrogenase (acetylating) / methylmalonate-semialdehyde dehydrogenase: PGTG_05046. Alternatively: 3-Oxopropanoate + CoA + NADP+ <=> Acetyl-CoA + CO2 + NADPH + H+ (R00706, EC 1.2.1.18). Catalysed by malonate-semialdehyde dehydrogenase (acetylating) / methylmalonate-semialdehyde dehydrogenase: PGTG_05046.

## Heme biosynthesis, bacteria, glutamyl-tRNA => coproporphyrin III => heme (module M00926, partly present)
1) L-Glutamyl-tRNA(Glu) <=> (S)-4-Amino-5-oxopentanoate. Reaction R04109. No gene is listed for this step.
2) (S)-4-Amino-5-oxopentanoate <=> 5-Aminolevulinate. Reaction R02272. No gene is listed for this step.
3) 5-Aminolevulinate <=> Porphobilinogen. Reaction R00036 (PGTG_01719), as in step 4 of module M00121.
4) Porphobilinogen <=> Hydroxymethylbilane. Reaction R00084 (PGTG_08571), as in step 5 of module M00121.
5) Hydroxymethylbilane <=> Uroporphyrinogen III. Reaction R03165. No gene is listed for this step.
6) Uroporphyrinogen III <=> Coproporphyrinogen III. Reaction R03197 (PGTG_08867), as in step 7 of module M00121.
7) Coproporphyrinogen III <=> Coproporphyrin III. Coproporphyrinogen III + 3 Oxygen <=> Coproporphyrin III + 3 Hydrogen peroxide (R04178, EC 1.3.3.15). Catalysed by protoporphyrinogen/coproporphyrinogen III oxidase: PGTG_06631.
8) Coproporphyrin III <=> Fe-coproporphyrin III. Fe-coproporphyrin III + 2 H+ <=> Coproporphyrin III + Fe2+ (R11329, EC 4.99.1.9). Catalysed by protoporphyrin/coproporphyrin ferrochelatase: PGTG_08955.
9) Fe-coproporphyrin III <=> Heme. Reaction R11522. No gene is listed for this step.

## Ascorbate biosynthesis, animals, glucose-1P => ascorbate (module M00129, partly present)
1) D-Glucose 1-phosphate <=> UDP-glucose. Reaction R00289 (PGTG_17649), as in step 3 of module M00549.
2) UDP-glucose <=> UDP-glucuronate. UDP-glucose + H2O + 2 NAD+ <=> UDP-glucuronate + 2 NADH + 2 H+ (R00286, EC 1.1.1.22). Catalysed by UDPglucose 6-dehydrogenase: PGTG_03905.
3) UDP-glucuronate <=> beta-D-Glucuronoside. Reaction R01383. No gene is listed for this step.
4) beta-D-Glucuronoside <=> D-Glucuronate. Reaction R01478. No gene is listed for this step.
5) D-Glucuronate <=> L-Gulonate. L-Gulonate + NADP+ <=> D-Glucuronate + NADPH + H+ (R01481, EC 1.1.1.2). Catalysed by alcohol dehydrogenase (NADP+): PGTG_17917.
6) L-Gulonate <=> L-Gulono-1,4-lactone. Reaction R02933. No gene is listed for this step.
7) L-Gulono-1,4-lactone => Ascorbate. L-Gulono-1,4-lactone + Oxygen <=> L-xylo-Hexulonolactone + Hydrogen peroxide (R03184, EC 1.1.3.8). Catalysed by L-gulonolactone oxidase: PGTG_07192. Then: Ascorbate <=> L-xylo-Hexulonolactone (R00647). Non-enzymatic. Alternatively: L-Gulono-1,4-lactone + Oxygen <=> Ascorbate + Hydrogen peroxide (R10053, EC 1.1.3.8). Catalysed by L-gulonolactone oxidase: PGTG_07192.

## beta-Oxidation, peroxisome, VLCFA (module M00861, partly present)
1) (6Z,9Z,12Z,15Z,18Z,21Z)-Tetracosahexaenoyl-CoA => (2E,6Z,9Z,12Z,15Z,18Z,21Z)-Tetracosaheptaenoyl-CoA. (6Z,9Z,12Z,15Z,18Z,21Z)-Tetracosahexaenoyl-CoA + Oxygen <=> (2E,6Z,9Z,12Z,15Z,18Z,21Z)-Tetracosaheptaenoyl-CoA + Hydrogen peroxide (R07934, EC 1.3.3.6). Catalysed by acyl-CoA oxidase: PGTG_00655, PGTG_06197.
2) (2E,6Z,9Z,12Z,15Z,18Z,21Z)-Tetracosaheptaenoyl-CoA => (3R,6Z,9Z,12Z,15Z,18Z,21Z)-3-Hydroxytetracosahexaenoyl-CoA. Reaction R07935. No gene is listed for this step.
3) (3R,6Z,9Z,12Z,15Z,18Z,21Z)-3-Hydroxytetracosahexaenoyl-CoA => (6Z,9Z,12Z,15Z,18Z,21Z)-3-Oxotetracosahexaenoyl-CoA. Reaction R07936. No gene is listed for this step.
4) (6Z,9Z,12Z,15Z,18Z,21Z)-3-Oxotetracosahexaenoyl-CoA => (4Z,7Z,10Z,13Z,16Z,19Z)-Docosahexaenoyl-CoA. (4Z,7Z,10Z,13Z,16Z,19Z)-Docosahexaenoyl-CoA + Acetyl-CoA <=> CoA + (6Z,9Z,12Z,15Z,18Z,21Z)-3-Oxotetracosahexaenoyl-CoA (R07937, EC 2.3.1.16). Catalysed by acetyl-CoA acyltransferase 1: PGTG_09502, PGTG_11395.
5) New starting compound: (6Z,9Z,12Z,15Z,18Z)-Tetracosapentaenoyl-CoA => (2E,6Z,9Z,12Z,15Z,18Z)-Tetracosahexaenoyl-CoA. (6Z,9Z,12Z,15Z,18Z)-Tetracosapentaenoyl-CoA + Oxygen <=> (2E,6Z,9Z,12Z,15Z,18Z)-Tetracosahexaenoyl-CoA + Hydrogen peroxide (R07950, EC 1.3.3.6). Catalysed by acyl-CoA oxidase: PGTG_00655, PGTG_06197.
6) (2E,6Z,9Z,12Z,15Z,18Z)-Tetracosahexaenoyl-CoA => (3R,6Z,9Z,12Z,15Z,18Z)-3-Hydroxytetracosapentaenoyl-CoA. Reaction R07951. No gene is listed for this step.
7) (3R,6Z,9Z,12Z,15Z,18Z)-3-Hydroxytetracosapentaenoyl-CoA => (6Z,9Z,12Z,15Z,18Z)-3-Oxotetracosapentaenoyl-CoA. Reaction R07952. No gene is listed for this step.
8) (6Z,9Z,12Z,15Z,18Z)-3-Oxotetracosapentaenoyl-CoA => (4Z,7Z,10Z,13Z,16Z)-Docosapentaenoyl-CoA. (4Z,7Z,10Z,13Z,16Z)-Docosapentaenoyl-CoA + Acetyl-CoA <=> CoA + (6Z,9Z,12Z,15Z,18Z)-3-Oxotetracosapentaenoyl-CoA (R07953, EC 2.3.1.16). Catalysed by acetyl-CoA acyltransferase 1: PGTG_09502, PGTG_11395.

## Adenine ribonucleotide degradation, AMP => Urate (module M00958, partly present)
1) AMP <=> IMP. AMP + H2O <=> IMP + Ammonia (R00181, EC 3.5.4.6). Catalysed by AMP deaminase: PGTG_02391.
2) IMP <=> Inosine. IMP + H2O <=> Inosine + Orthophosphate (R01126, EC 3.1.3.5). Catalysed by 5'/3'-nucleotidase: PGTG_05726.
3) From the substrate of step 1: AMP <=> Adenosine. AMP + H2O <=> Adenosine + Orthophosphate (R00183, EC 3.1.3.5). Catalysed by 5'/3'-nucleotidase: PGTG_05726.
4) Adenosine <=> Inosine. Reaction R01560. No gene is listed for this step.
5) Inosine <=> Hypoxanthine. Inosine + Orthophosphate <=> Hypoxanthine + alpha-D-Ribose 1-phosphate (R01863, EC 2.4.2.1). Catalysed by purine-nucleoside phosphorylase: PGTG_02143, PGTG_20130.
6) Hypoxanthine <=> Xanthine. Reaction R01768 or R01769. No gene is listed for this step.
7) Xanthine <=> Urate. Reaction R02103 or R02107. No gene is listed for this step.

## Tyrosine biosynthesis, chorismate => HPP => tyrosine (module M00025, partly present)
1) Chorismate <=> Prephenate (R01715, EC 5.4.99.5). Catalysed by chorismate mutase: PGTG_07564.
2) Prephenate <=> 3-(4-Hydroxyphenyl)pyruvate. Prephenate + NADP+ <=> 3-(4-Hydroxyphenyl)pyruvate + CO2 + NADPH + H+ (R01730, EC 1.3.1.13). Catalysed by prephenate dehydrogenase (NADP+): PGTG_02942.
3) 3-(4-Hydroxyphenyl)pyruvate <=> L-Tyrosine. L-Tyrosine + 2-Oxoglutarate <=> 3-(4-Hydroxyphenyl)pyruvate + L-Glutamate (R00734, EC 2.6.1.1, 2.6.1.9). Catalysed by histidinol-phosphate aminotransferase: PGTG_04370; aspartate aminotransferase, cytoplasmic: PGTG_10702; aspartate aminotransferase, mitochondrial: PGTG_13064, PGTG_13065.

## Ornithine biosynthesis, glutamate => ornithine (module M00028, partly present)
1) L-Glutamate <=> N-Acetyl-L-glutamate. Acetyl-CoA + L-Glutamate <=> CoA + N-Acetyl-L-glutamate (R00259, EC 2.3.1.1). Catalysed by amino-acid N-acetyltransferase: PGTG_18428; glutamate N-acetyltransferase / amino-acid N-acetyltransferase: PGTG_02913.
2) N-Acetyl-L-glutamate <=> N-Acetyl-L-glutamate 5-phosphate. Reaction R02649. No gene is listed for this step.
3) N-Acetyl-L-glutamate 5-phosphate <=> N-Acetyl-L-glutamate 5-semialdehyde. Reaction R03443. No gene is listed for this step.
4) N-Acetyl-L-glutamate 5-semialdehyde <=> N-Acetylornithine. N-Acetylornithine + 2-Oxoglutarate <=> N-Acetyl-L-glutamate 5-semialdehyde + L-Glutamate (R02283, EC 2.6.1.11). Catalysed by acetylornithine aminotransferase: PGTG_07707.
5) N-Acetylornithine <=> L-Ornithine. N-Acetylornithine + L-Glutamate <=> L-Ornithine + N-Acetyl-L-glutamate (R02282, EC 2.3.1.35). Catalysed by glutamate N-acetyltransferase / amino-acid N-acetyltransferase: PGTG_02913.

## Pyrimidine ribonucleotide biosynthesis, UMP => UDP/UTP,CDP/CTP (module M00052, partly present)
1) UMP <=> UDP. ATP + UMP <=> ADP + UDP (R00158, EC 2.7.4.14). Catalysed by UMP-CMP kinase: PGTG_01616, PGTG_02630.
2) UDP <=> UTP. ATP + UDP <=> ADP + UTP (R00156, EC 2.7.4.6). Catalysed by nucleoside-diphosphate kinase: PGTG_04663.
3) UTP <=> CTP. Reaction R00571 or R00573. No gene is listed for this step.
4) CTP <=> CDP. ATP + CDP <=> ADP + CTP (R00570, EC 2.7.4.6). Catalysed by nucleoside-diphosphate kinase: PGTG_04663.

## Purine degradation, xanthine => urea (module M00546, partly present)
1) Xanthine <=> Urate. Reaction R02103 or R02107. No gene is listed for this step.
2) Urate <=> 5-Hydroxyisourate. Urate + Oxygen + H2O <=> 5-Hydroxyisourate + Hydrogen peroxide (R02106, EC 1.7.3.3). Catalysed by urate oxidase: PGTG_04959.
3) 5-Hydroxyisourate <=> 5-Hydroxy-2-oxo-4-ureido-2,5-dihydro-1H-imidazole-5-carboxylate. Reaction R06601. No gene is listed for this step.
4) 5-Hydroxy-2-oxo-4-ureido-2,5-dihydro-1H-imidazole-5-carboxylate <=> (S)-Allantoin. Reaction R06604. No gene is listed for this step.
5) (S)-Allantoin <=> Allantoate. (S)-Allantoin + H2O <=> Allantoate (R02425, EC 3.5.2.5). Catalysed by allantoinase: PGTG_13808.
6) Allantoate <=> Urea. Allantoate + H2O <=> (S)-Ureidoglycolate + Urea (R02422, EC 3.5.3.4). Catalysed by allantoicase: PGTG_21958.

## Triacylglycerol biosynthesis (module M00089, partly present)
1) sn-Glycerol 3-phosphate <=> 1-Acyl-sn-glycerol 3-phosphate. sn-Glycerol 3-phosphate + Acyl-CoA <=> 1-Acyl-sn-glycerol 3-phosphate + CoA (R00851, EC 2.3.1.15). Catalysed by glycerol-3-phosphate O-acyltransferase / dihydroxyacetone phosphate acyltransferase: PGTG_04652, PGTG_11299, PGTG_20364.
2) 1-Acyl-sn-glycerol 3-phosphate <=> Phosphatidate. Phosphatidate + CoA <=> 1-Acyl-sn-glycerol 3-phosphate + Acyl-CoA (R02241, EC 2.3.1.51). Catalysed by lysophosphatidate acyltransferase: PGTG_17768; lysophospholipid acyltransferase: PGTG_17666.
3) Phosphatidate <=> 1,2-Diacyl-sn-glycerol. Phosphatidate + H2O <=> 1,2-Diacyl-sn-glycerol + Orthophosphate (R02239, EC 3.1.3.4). Catalysed by phosphatidate phosphatase LPIN: PGTG_12070.
4) 1,2-Diacyl-sn-glycerol <=> Triacylglycerol. Reaction R02251. No gene is listed for this step.

## Betaine degradation, bacteria, betaine => pyruvate (module M00975, partly present)
1) Betaine <=> N,N-Dimethylglycine. Reaction R13016. No gene is listed for this step.
2) N,N-Dimethylglycine <=> Sarcosine. Reaction R01564 or R01565 or R13028. No gene is listed for this step.
3) Sarcosine <=> Glycine. Sarcosine + H2O + Oxygen <=> Glycine + Formaldehyde + Hydrogen peroxide (R00610, EC 1.5.3.1). Catalysed by sarcosine oxidase / L-pipecolate oxidase: PGTG_09157.
4) Glycine <=> L-Serine. Reaction R00945 (PGTG_05338, PGTG_09674), as in step 1 of module M00141.
5) L-Serine <=> Pyruvate. L-Serine <=> Pyruvate + Ammonia (R00220, EC 4.3.1.19). Catalysed by threonine dehydratase: PGTG_01359.

## Guanine ribonucleotide degradation, GMP => Urate (module M00959, partly present)
1) GMP <=> Guanosine. GMP + H2O <=> Guanosine + Orthophosphate (R01227, EC 3.1.3.5). Catalysed by 5'/3'-nucleotidase: PGTG_05726.
2) Guanosine <=> Guanine. Guanosine + Orthophosphate <=> Guanine + alpha-D-Ribose 1-phosphate (R02147, EC 2.4.2.1). Catalysed by purine-nucleoside phosphorylase: PGTG_02143, PGTG_20130.
3) Guanine <=> Xanthine. Guanine + H2O <=> Xanthine + Ammonia (R01676, EC 3.5.4.3). Catalysed by guanine deaminase: PGTG_09327, PGTG_11142.
4) Xanthine <=> Urate. Reaction R02103 or R02107. No gene is listed for this step.

## Serine biosynthesis, glycerate-3P => serine (module M00020, partly present)
1) 3-Phospho-D-glycerate <=> 3-Phosphonooxypyruvate. 3-Phospho-D-glycerate + NAD+ <=> 3-Phosphonooxypyruvate + NADH + H+ (R01513, EC 1.1.1.95). Catalysed by D-3-phosphoglycerate dehydrogenase / 2-oxoglutarate reductase: PGTG_03737.
2) 3-Phosphonooxypyruvate <=> O-Phospho-L-serine. O-Phospho-L-serine + 2-Oxoglutarate <=> 3-Phosphonooxypyruvate + L-Glutamate (R04173, EC 2.6.1.52). Catalysed by phosphoserine aminotransferase: PGTG_04988.
3) O-Phospho-L-serine <=> L-Serine. Reaction R00582. No gene is listed for this step.

## Inositol phosphate metabolism, PI=> PIP2 => Ins(1,4,5)P3 => Ins(1,3,4,5)P4 (module M00130, partly present)
1) 1-Phosphatidyl-D-myo-inositol <=> 1-Phosphatidyl-1D-myo-inositol 4-phosphate. ATP + 1-Phosphatidyl-D-myo-inositol <=> ADP + 1-Phosphatidyl-1D-myo-inositol 4-phosphate (R03361, EC 2.7.1.67). Catalysed by phosphatidylinositol 4-kinase A: PGTG_08672; phosphatidylinositol 4-kinase type 2: PGTG_09164; phosphatidylinositol 4-kinase B: PGTG_01812.
